1262907.0 (lanl/friendlyNets): Pantothenate and CoA biosynthesis
Organism: Mycoplasma sp. CAG:877
3 reactions.
The model file names no subsystems; reactions are grouped by the subsystem or pathway that their identifiers have in BiGG, VMH, KEGG or MetaCyc, so a group may be only a fragment of its pathway.

reaction | equation | compartment | EC | gene rule | PMID
rxn06023_c0: CoA:apo-[acyl-carrier-protein] pantetheinephosphotransferase | CoA + apo-ACP -> Adenosine 3-5-bisphosphate + ACP | cytosol | 2.7.8.-, 2.7.8.7 | - | -
rxn02186_c0: 2,3-Dihydroxy-3-methylbutanoate:NADP+ oxidoreductase (isomerizing) | NADPH + H+ + ALCTT -> NADP + 2,3-Dihydroxy-isovalerate | cytosol | 1.1.1.86 | - | -
rxn00898_c0: 2,3-Dihydroxy-3-methylbutanoate hydro-lyase | 2,3-Dihydroxy-isovalerate -> 3-Methyl-2-oxobutanoate + H2O | cytosol | 4.2.1.9 | - | -